One subsystem of AGORA2 Aggregatibacter aphrophilus NJ8700, a genome-scale metabolic model of Aggregatibacter aphrophilus NJ8700, version 2.01: 11 reactions and 9 genes.

reaction | equation | compartment | EC | gene rule | PMID
NAD Kinase | ATP + NAD+ -> ADP + H+ + NADP+ | cytosol | 2.7.1.23 | g.2675.peg.217 | -
NAD kinase (dTTP) | dTTP + NAD+ -> dTDP + H+ + NADP+ | cytosol | 2.7.1.23 | g.2675.peg.217 | -
NAD(P) transhydrogenase (B-specific) | NAD+ + NADPH <-> NADH + NADP+ | cytosol | 1.6.1.1 | g.2675.peg.2070 or g.2675.peg.2146 | -
NAPRTase | H+ + Nicotinate + 5-Phospho-alpha-D-ribose 1-diphosphate -> Nicotinate D-ribonucleotide + Diphosphate | cytosol | 2.4.2.11 | - | -
Nicotinate-nucleotide dimethylbenzimidazole phosphoribosyltransferase | 5,6-Dimethylbenzimidazole + Nicotinate D-ribonucleotide -> N1-(5-Phospho-alpha-D-ribosyl)-5,6-dimethylbenzimidazole + H+ + Nicotinate | cytosol | 2.4.2.21 | - | -
nucleotide phosphatase | H+ + Nicotinate + alpha-D-Ribose 1-phosphate <-> Nicotinate D-ribonucleoside + phosphate | cytosol | 2.4.2.1 | g.2675.peg.899 | -
Nicotinate D-Ribonucleotide Phosphohydrolase | H2O + Nicotinate D-ribonucleotide -> Nicotinate D-ribonucleoside + phosphate | cytosol | 3.1.3.-, 3.1.3.5 | g.2675.peg.984 or g.2675.peg.404 | -
nicotinamide-nucleotide adenylyltransferase | ATP + H+ + NMN -> NAD+ + Diphosphate | cytosol | 2.7.7.1, 2.7.7.18 | g.2675.peg.707 | -
NMN phosphatase | ADP + H+ + NMN -> ATP + N-Ribosylnicotinamide | cytosol | 3.1.3.2 | g.2675.peg.707 or g.2675.peg.1594 | -
Purine-Nucleoside Phosphorylase | phosphate + N-Ribosylnicotinamide <-> H+ + Nicotinamide + alpha-D-Ribose 1-phosphate | cytosol | 2.4.2.-, 2.4.2.1 | g.2675.peg.899 | -
Nicotinamide Ribotide (NMN) Synthetase | H+ + Nicotinamide + 5-Phospho-alpha-D-ribose 1-diphosphate -> NMN + Diphosphate | cytosol | 2.4.2.12 | g.2675.peg.214 | -

Subsystem: NAD metabolism